Pantothenate and CoA biosynthesis in Lacticaseibacillus rhamnosus
Subsystem of Lactobacillus rhamnosus strain Lr044 (Tjmoutinho/Lactobacillus), a genome-scale metabolic model of Lacticaseibacillus rhamnosus. It holds 5 reactions and 4 genes.
The model file names no subsystems; reactions are grouped by the subsystem or pathway that their identifiers have in BiGG, VMH, KEGG or MetaCyc, so a group may be only a fragment of its pathway.

reaction | equation | compartment | EC | gene rule | PMID
rxn06023_c: CoA:apo-[acyl-carrier-protein] pantetheinephosphotransferase | CoA + apo-ACP <=> Adenosine 3-5-bisphosphate + ACP | cytosol | 2.7.8.-, 2.7.8.7 | 47715__SBML_DOTbSBML_DOT__peg_._128 or 47715__SBML_DOTbSBML_DOT__peg_._2303 | -
rxn12510_c: ATP:pantothenate 4'-phosphotransferase | ATP + PAN <=> ADP + H+ + 4-phosphopantothenate | cytosol | 2.7.1.33 | 47715__SBML_DOTbSBML_DOT__peg_._892 or 47715__SBML_DOTbSBML_DOT__peg_._892 | -
rxn03047_c: ATP:pantothenate 4'-phosphotransferase | ATP + N-Pantothenoylcysteine <=> ADP + H+ + (R)-4'-Phosphopantothenoyl-L-cysteine | cytosol | 2.7.1.33 | 47715__SBML_DOTbSBML_DOT__peg_._892 | -
rxn00912_c: 5,10-Methylenetetrahydrofolate:3-methyl-2-oxobutanoate hydroxymethyltransferase | H2O + 3-Methyl-2-oxobutanoate + 5-10-Methylenetetrahydrofolate <=> Tetrahydrofolate + 2-Dehydropantoate | cytosol | 2.1.2.11 | 47715__SBML_DOTbSBML_DOT__peg_._3603 | -
rxn02128_c: ATP:pantothenate 4'-phosphotransferase | ATP + Pantetheine <=> ADP + H+ + Phosphopantetheine | cytosol | 2.7.1.33, 2.7.1.34 | 47715__SBML_DOTbSBML_DOT__peg_._892 | -

Genes: 47715__SBML_DOTbSBML_DOT__peg_._128, 47715__SBML_DOTbSBML_DOT__peg_._2303, 47715__SBML_DOTbSBML_DOT__peg_._892, 47715__SBML_DOTbSBML_DOT__peg_._3603